One subsystem of KBase model GCF_000026345.1, a genome-scale metabolic model of Escherichia coli IAI39: 23 reactions and 19 genes.
The model file names no subsystems; reactions are grouped by the subsystem or pathway that their identifiers have in BiGG, VMH, KEGG or MetaCyc, so a group may be only a fragment of its pathway.

reaction | equation | compartment | EC | gene rule | PMID
Uroporphyrinogen I carboxy-lyase | 4 H+ + UroporphyrinogenI ⇌ 4 CO2 + CoproporphyrinogenI | cytosol | 4.1.1.37 | ECIAI39_4387 | -
ATP:cob(I)yrinic acid-a,c-diamide Cobeta-adenosyltransferase | ATP + H+ + Cob(I)yrinate diamide ⇌ Triphosphate + Adenosyl cobyrinate diamide | cytosol | 2.5.1.17 | ECIAI39_1608 and ECIAI39_0696 | -
ATP:cobinamide Cobeta-adenosyltransferase | ATP + H+ + Cobinamide ⇌ Triphosphate + Adenosyl cobinamide | cytosol | 2.5.1.17 | ECIAI39_1608 and ECIAI39_0696 | -
Adenosyl cobinamide kinase | ATP + Adenosyl cobinamide ⇌ ADP + H+ + Adenosyl cobinamide phosphate | cytosol | 2.7.1.156 | ECIAI39_1054 | -
Adenosyl cobinamide phosphate guanyltransferase | GTP + Adenosyl cobinamide phosphate ⇌ PPi + H+ + Adenosylcobinamide-GDP | cytosol | 2.7.7.62 | ECIAI39_1054 | -
Adenosylcobalamin 5'-phosphate synthase | alpha-Ribazole + Adenosylcobinamide-GDP ⇌ H+ + GMP + Calomide | cytosol | 2.7.8.26 | ECIAI39_1055 | -
rxn04413 | GTP + Adenosyl cobinamide ⇌ GDP + H+ + Adenosyl cobinamide phosphate | cytosol | 2.7.1.156 | ECIAI39_1054 | -
5-aminolevulinate hydro-lyase (adding 5-aminolevulinate and cyclizing; porphobilinogen-forming) | 2 5-Aminolevulinate → 2 H2O + H+ + Porphobilinogen | cytosol | 4.2.1.24 | ECIAI39_0310 | -
porphobilinogen:(4-[2-carboxyethyl]-3-[carboxymethyl]pyrrol-2-yl)methyltransferase (hydrolysing) | H2O + 4 Porphobilinogen → 4 NH3 + Hydroxymethylbilane | cytosol | 2.5.1.61, 4.3.1.8 | ECIAI39_2985 | -
Hydroxymethylbilane hydro-lyase(cyclizing) | Hydroxymethylbilane ⇌ H2O + UroporphyrinogenIII | cytosol | 4.2.1.75 | ECIAI39_2986 | -
Uroporphyrinogen-III carboxy-lyase | 4 H+ + UroporphyrinogenIII ⇌ 4 CO2 + CoproporphyrinogenIII | cytosol | 4.1.1.37 | ECIAI39_4387 | -
coproporphyrinogen-III:S-adenosyl-L-methionine oxidoreductase(decarboxylating) | 2 S-Adenosyl-L-methionine + CoproporphyrinogenIII ⇌ 2 CO2 + 2 L-Methionine + ProtoporphyrinogenIX + 2 5'-Deoxyadenosine | cytosol | 1.3.98.3, 1.3.99.22 | ECIAI39_3134 | -
Coproporphyrinogen:oxygen oxidoreductase(decarboxylating) | O2 + 2 H+ + CoproporphyrinogenIII ⇌ 2 H2O + 2 CO2 + ProtoporphyrinogenIX | cytosol | 1.3.3.3 | ECIAI39_2581 | -
(S)-4-Amino-5-oxopentanoate 4,5-aminomutase | 5-Aminolevulinate ⇌ L-Glutamate1-semialdehyde | cytosol | 5.4.3.8 | ECIAI39_0158 | -
L-glutamate-semialdehyde: NADP+ oxidoreductase(L-glutamyl-tRNA(Glu)-forming) | NADPH + H+ + L-Glutamyl-tRNA-Glu ⇌ NADP + L-Glutamate1-semialdehyde + tRNA-Glu | cytosol | 1.2.1.70 | ECIAI39_1546 | -
L-Glutamate:tRNA(Glu) ligase (AMP-forming) | ATP + L-Glutamate + tRNA-Glu → PPi + AMP + H+ + L-Glutamyl-tRNA-Glu | cytosol | 6.1.1.17, 6.1.1.24 | ECIAI39_2546 | -
Nicotinate-nucleotide:dimethylbenzimidazole phospho-D-ribosyltransferase | Nicotinate ribonucleotide + Dimethylbenzimidazole ⇌ H+ + Niacin + alpha-Ribazole 5'-phosphate | cytosol | 2.4.2.21 | ECIAI39_1056 | -
alpha-ribazole 5-phosphate phosphatase | H2O + alpha-Ribazole 5'-phosphate → Phosphate + alpha-Ribazole | cytosol | 3.1.3.73 | ECIAI39_0613 | -
S-Adenosyl-L-methionine:uroporphyrin-III C-methyltransferase | 2 H+ + Siroheme ⇌ Sirohydrochlorin + Fe2+ | cytosol | 4.99.1.4 | ECIAI39_3852 | -
Fe(II):oxygen oxidoreductase | O2 + 4 H+ + 4 Fe2+ ⇌ 2 H2O + 4 fe3 | cytosol | 1.16.3.1 | ECIAI39_0790 | -
protoheme ferro-lyase (protoporphyrin-forming) | Protoporphyrin + Fe2+ ⇌ Heme + 2 H+ | cytosol | 4.99.1.1 | ECIAI39_0196 | -
protoheme IX farnesyltransferase | H2O + Heme + Farnesyldiphosphate ⇌ PPi + H+ + hemeO | cytosol | 2.5.1.- | ECIAI39_0245 | -
S-Adenosyl-L-methionine:uroporphyrin-III C-methyltransferase | NAD + Precorrin 2 → NADH + 2 H+ + Sirohydrochlorin | cytosol | 1.3.1.76 | - | -

Subsystem: Porphyrin and chlorophyll metabolism